One subsystem of SR_LR (itsamit/BovineGut), a genome-scale metabolic model of an organism or community that the file does not name: 5 reactions and 5 genes.
The model file names no subsystems; reactions are grouped by the subsystem or pathway that their identifiers have in BiGG, VMH, KEGG or MetaCyc, so a group may be only a fragment of its pathway.

- trans-3-Chloro-2-propene-1-ol + NAD <=> 3-Chloroallyl aldehyde + NADH + H+ in the c0sr. trans-3-Chloro-2-propene-1-ol:NAD+ oxidoreductase (EC 1.1.1.1), encoded by fig|6666666.1104745.peg.243.
- cis-3-Chloro-2-propene-1-ol + NAD <=> cis-3-Chloroallyl aldehyde + NADH + H+ in the c0sr. cis-3-Chloro-2-propene-1-ol:NAD+ oxidoreductase (EC 1.1.1.1), encoded by fig|6666666.1104745.peg.243.
- trans-3-Chloro-2-propene-1-ol + NAD <=> 3-Chloroallyl aldehyde + NADH + H+ in the c0lr. trans-3-Chloro-2-propene-1-ol:NAD+ oxidoreductase (EC 1.1.1.1), encoded by fig|6666666.1104740.peg.1872 or fig|6666666.1104740.peg.721 or fig|6666666.1104740.peg.1532.
- cis-3-Chloro-2-propene-1-ol + NAD <=> cis-3-Chloroallyl aldehyde + NADH + H+ in the c0lr. cis-3-Chloro-2-propene-1-ol:NAD+ oxidoreductase (EC 1.1.1.1), encoded by fig|6666666.1104740.peg.1532 or fig|6666666.1104740.peg.1872 or fig|6666666.1104740.peg.721.
- Dichloromethane + H2O <=> 2 Cl- + Formaldehyde + 2 H+ in the c0lr. dichloromethane chloride lyase adding H2O chloride hydrolysing formaldehyde forming (EC 4.5.1.3), encoded by fig|6666666.1104740.peg.1894.

Subsystem: Chloroalkane and chloroalkene degradation